Peptidoglycan biosynthesis in Bacillus subtilis subsp. subtilis str. 168
Subsystem of Bacillus_subtilis_subsp._subtilis_str._168_SEED_model (yw595/SEED), a genome-scale metabolic model of Bacillus subtilis subsp. subtilis str. 168. It holds 3 reactions and 3 genes.
The model file names no subsystems; reactions are grouped by the subsystem or pathway that their identifiers have in BiGG, VMH, KEGG or MetaCyc, so a group may be only a fragment of its pathway.

reaction | equation | compartment | EC | gene rule | PMID
rxn03901_2: Undecaprenyl-diphosphate phosphohydrolase | H2O + Bactoprenyl diphosphate → Phosphate + H+ + Undecaprenylphosphate | cytosol | 3.6.1.27 | peg.3118 | -
rxn03904_2: UDPMurAc(oyl-L-Ala-D-gamma-Glu-L-Lys-D-Ala-D-Ala):undecaprenyl- | Undecaprenylphosphate + UDP-N-acetylmuramoyl-L-alanyl-D-glutamyl-6-carboxy-L-lysyl-D-alanyl- D-alanine ⇌ UMP + Undecaprenyl-diphospho-N-acetylmuramoyl-L-alanyl-D-glutamyl-meso-2-6-diaminopimeloyl-D-alanyl-D-alanine | cytosol | 2.7.8.13 | peg.1521 | -
rxn03408_2: UDP-N-acetylglucosamine-N-acetylmuramyl-(pentapeptide)pyrophosphoryl-undecaprenol N-acetylglucosamine transferase | UDP-N-acetylglucosamine + Undecaprenyl-diphospho-N-acetylmuramoyl-L-alanyl-D-glutamyl-meso-2-6-diaminopimeloyl-D-alanyl-D-alanine ⇌ UDP + Undecaprenyl-diphospho-N-acetylmuramoyl--N-acetylglucosamine-L-ala-D-glu-meso-2-6-diaminopimeloyl-D-ala-D-ala | cytosol | 2.4.1.227 | peg.1524 | -

Genes: peg.1521, peg.1524, peg.3118